Riboflavin metabolism in Saccharomyces cerevisiae S288C
Subsystem of The Consensus Genome-Scale Metabolic Model of Yeast (hongzhonglu/digital_cell_course), a genome-scale metabolic model of Saccharomyces cerevisiae S288C. It holds 11 reactions and 12 genes.

reaction | equation | compartment | EC | gene rule | PMID
3,4-dihydroxy-2-butanone-4-phosphate synthase | D-ribulose 5-phosphate -> 2-hydroxy-3-oxobutyl phosphate + formate + H+ | cytoplasm | 4.1.99.12 | RIB3 | 12595523
riboflavin synthase | 2-hydroxy-3-oxobutyl phosphate + 5-amino-6-(D-ribitylamino)uracil -> 6,7-dimethyl-8-(1-D-ribityl)lumazine + H+ + 2 H2O + phosphate | cytoplasm | 2.5.1.78 | RIB4 | -
riboflavin synthase | 2 6,7-dimethyl-8-(1-D-ribityl)lumazine + H+ -> 5-amino-6-(D-ribitylamino)uracil + riboflavin | cytoplasm | 2.5.1.9 | RIB5 | -
riboflavin-5-phosphate phosphohydrolase | FMN + H2O <-> phosphate + riboflavin | cytoplasm | 3.1.3.2 | DIA3 | -
acid phosphatase (secreted) | FMN + H2O -> phosphate + riboflavin | extracellular | 3.1.3.2 | PHO5 or PHO11 or PHO3 or PHO12 | 13405892
FMN adenylyltransferase | ATP + FMN + H+ -> diphosphate + FAD | cytoplasm | 2.7.7.2 | FAD1 | -
GTP cyclohydrolase II | GTP + 3 H2O -> 2,5-diamino-4-hydroxy-6-(5-phosphoribosylamino)pyrimidine + diphosphate + formate + 2 H+ | cytoplasm | 3.5.4.25 | RIB1 | -
2,5-diamino-6-ribosylamino-4(3H)-pyrimidinone 5'-phosphate reductase (NADPH) | 2,5-diamino-4-hydroxy-6-(5-phosphoribosylamino)pyrimidine + H+ + NADPH -> 2,5-diamino-6-(5-phosphono)ribitylamino-4(3H)-pyrimidinone + NADP(+) | cytoplasm | 1.1.1.302 | RIB7 | 9068650
2,5-diamino-6-ribitylamino-4(3H)-pyrimidinone 5'-phosphate deaminase | 2,5-diamino-6-(5-phosphono)ribitylamino-4(3H)-pyrimidinone + H+ + H2O -> 5-amino-6-(5-phosphoribitylamino)uracil + ammonium | cytoplasm | 3.5.4.26, 5.4.99.28 | RIB2 | 9068650
pyrimidine phosphatase | 5-amino-6-(5-phosphoribitylamino)uracil + H2O -> 5-amino-6-(D-ribitylamino)uracil + phosphate | cytoplasm | - | - | -
FMN adenylyltransferase | ATP + FMN + H+ -> diphosphate + FAD | mitochondrion | - | FAD1 | -

Genes: RIB2, RIB7, RIB3, PHO5, PHO11, PHO3, PHO12, FAD1, RIB1, RIB4, RIB5, DIA3